# Metabolic pathways - Penaeus vannamei (Pacific white shrimp) (part 10 of 10)
KEGG pathway pvm01100
Organism: Penaeus vannamei (Pacific white shrimp) (Eukaryotes > Animals > other Arthropods > Crustaceans)
Derived from the reference map by orthology, which does not show that the pathway is active here.

Other genes on the map
113815967: 6-phosphofructo-2-kinase/fructose-2, 6-bisphosphatase 1 isoform X1 [K19029; EC 2.7.1.105, 3.1.3.46]
113825148: 6-phosphofructo-2-kinase/fructose-2, 6-bisphosphatase isoform X1 [K19029; EC 2.7.1.105, 3.1.3.46]
113823929: aromatic-L-amino-acid decarboxylase isoform X1 [K22329; EC 4.1.1.25]

Modules complete in this genome
Serine biosynthesis, glycerate-3P => serine (M00020)
GABA (gamma-Aminobutyrate) shunt (M00027)
C10-C20 isoprenoid biosynthesis, non-plant eukaryotes (M00367)
Methionine degradation (M00035)
Pyrimidine degradation, uracil => beta-alanine, thymine => 3-aminoisobutanoate (M00046)
De novo purine biosynthesis, PRPP + glutamine => IMP (M00048)
Adenine ribonucleotide biosynthesis, IMP => ADP,ATP (M00049)
Guanine ribonucleotide biosynthesis, IMP => GDP,GTP (M00050)
Pyrimidine ribonucleotide biosynthesis, UMP => UDP/UTP,CDP/CTP (M00052)
Inositol phosphate metabolism, PI=> PIP2 => Ins(1,4,5)P3 => Ins(1,3,4,5)P4 (M00130)
Polyamine biosynthesis, arginine => ornithine => putrescine (M00134)
Lysine degradation, lysine => saccharopine => acetoacetyl-CoA (M00032)
Leucine degradation, leucine => acetoacetate + acetyl-CoA (M00036)
beta-Oxidation, acyl-CoA synthesis (M00086)
C1-unit interconversion, eukaryotes (M00141)
NADH:ubiquinone oxidoreductase, mitochondria (M00142)
Glycosaminoglycan biosynthesis, linkage tetrasaccharide (M00057)
Glycosaminoglycan biosynthesis, chondroitin sulfate backbone (M00058)
Glycosaminoglycan biosynthesis, heparan sulfate backbone (M00059)
Cysteine biosynthesis, homocysteine + serine => cysteine (M00338)
Tyrosine degradation, tyrosine => homogentisate (M00044)
Histidine degradation, histidine => N-formiminoglutamate => glutamate (M00045)
Succinate dehydrogenase (ubiquinone) (M00148)
Citrate cycle, first carbon oxidation, oxaloacetate => 2-oxoglutarate (M00010)
Citrate cycle, second carbon oxidation, 2-oxoglutarate => oxaloacetate (M00011)
Glycolysis, core module involving three-carbon compounds (M00002)
Gluconeogenesis, oxaloacetate => fructose-6P (M00003)
Pentose phosphate pathway (Pentose phosphate cycle) (M00004)
PRPP biosynthesis, ribose-5P => PRPP (M00005)
Pentose phosphate pathway, oxidative phase, glucose-6P => ribulose-5P (M00006)
Glycolysis (Embden-Meyerhof pathway), glucose => pyruvate (M00001)
Fatty acid elongation in endoplasmic reticulum (M00415)
Pentose phosphate pathway, non-oxidative phase, fructose-6P => ribose-5P (M00007)
Citrate cycle (TCA cycle, Krebs cycle) (M00009)
Glucuronate pathway (uronate pathway) (M00014)
Acylglycerol degradation (M00098)
Sphingosine biosynthesis (M00099)
Sphingosine degradation (M00100)
Propanoyl-CoA metabolism, propanoyl-CoA => succinyl-CoA (M00741)
Cytochrome bc1 complex respiratory unit (M00151)
UDP-Glc biosynthesis, Glc => UDP-Glc (M00549)
Glycine cleavage system (M00621)
Galactose degradation, Leloir pathway, galactose => alpha-D-glucose-1P (M00632)
UDP-Gal biosynthesis, Gal => UDP-Gal (M00554)
N-glycan precursor trimming (M00073)
Dermatan sulfate degradation (M00076)
Chondroitin sulfate degradation (M00077)
Keratan sulfate degradation (M00079)
Fatty acid biosynthesis, initiation (M00082)
Fatty acid biosynthesis, elongation (M00083)
Pyruvate oxidation, pyruvate => acetyl-CoA (M00307)
Triacylglycerol biosynthesis (M00089)
Phosphatidylethanolamine (PE) biosynthesis, ethanolamine => PE (M00092)
Ceramide biosynthesis (M00094)
beta-Oxidation, peroxisome, VLCFA (M00861)
Heme biosynthesis, animals and fungi, glycine => heme (M00868)
Glycogen degradation, glycogen => glucose-6P (M00855)
Glycogen biosynthesis, glucose-1P => glycogen/starch (M00854)
Molybdenum cofactor biosynthesis, GTP => molybdenum cofactor (M00880)
Guanine ribonucleotide degradation, GMP => Urate (M00959)
Betaine metabolism, animals, betaine => glycine (M00974)
Adenine ribonucleotide degradation, AMP => Urate (M00958)
GDP-L-Fuc biosynthesis, GDP-Man => GDP-L-Fuc (M01016)
GPI-anchor remodeling (M00983)
GDP-Man biosynthesis, Man => GDP-Man (M01015)
GDP-L-Fuc biosynthesis, L-Fuc => GDP-L-Fuc (M01001)

Related pathways
Glycolysis / Gluconeogenesis; Citrate cycle (TCA cycle); Pentose phosphate pathway; Pentose and glucuronate interconversions; Fructose and mannose metabolism; Galactose metabolism; Ascorbate and aldarate metabolism; Fatty acid biosynthesis; Fatty acid elongation; Fatty acid degradation; Steroid biosynthesis; Ubiquinone and other terpenoid-quinone biosynthesis; Oxidative phosphorylation; Arginine biosynthesis; Purine metabolism; Caffeine metabolism; Pyrimidine metabolism; Alanine, aspartate and glutamate metabolism; Glycine, serine and threonine metabolism; Monobactam biosynthesis; Cysteine and methionine metabolism; Valine, leucine and isoleucine degradation; Valine, leucine and isoleucine biosynthesis; Lysine biosynthesis; Lysine degradation; Arginine and proline metabolism; Histidine metabolism; Tyrosine metabolism; Phenylalanine metabolism; Tryptophan metabolism; Phenylalanine, tyrosine and tryptophan biosynthesis; beta-Alanine metabolism; Taurine and hypotaurine metabolism; Phosphonate and phosphinate metabolism; Selenocompound metabolism; D-Amino acid metabolism; Glutathione metabolism; Starch and sucrose metabolism; N-Glycan biosynthesis; Other glycan degradation; Mucin type O-glycan biosynthesis; Various types of N-glycan biosynthesis; Other types of O-glycan biosynthesis; Mannose type O-glycan biosynthesis; Amino sugar and nucleotide sugar metabolism; Glycosaminoglycan degradation; Glycosaminoglycan biosynthesis - chondroitin sulfate / dermatan sulfate; Glycosaminoglycan biosynthesis - keratan sulfate; Glycosaminoglycan biosynthesis - heparan sulfate / heparin; Glycerolipid metabolism; Inositol phosphate metabolism; Glycosylphosphatidylinositol (GPI)-anchor biosynthesis; Glycerophospholipid metabolism; Ether lipid metabolism; Arachidonic acid metabolism; Linoleic acid metabolism; alpha-Linolenic acid metabolism; Sphingolipid metabolism; Glycosphingolipid biosynthesis - lacto and neolacto series; Glycosphingolipid biosynthesis - globo and isoglobo series; Glycosphingolipid biosynthesis - ganglio series; Pyruvate metabolism; Glyoxylate and dicarboxylate metabolism; Propanoate metabolism; Butanoate metabolism; One carbon pool by folate; Thiamine metabolism; Riboflavin metabolism; Vitamin B6 metabolism; Nicotinate and nicotinamide metabolism; Pantothenate and CoA biosynthesis; Biotin metabolism; Lipoic acid metabolism; Folate biosynthesis; Retinol metabolism; Porphyrin metabolism; Terpenoid backbone biosynthesis; Nitrogen metabolism; Sulfur metabolism; Metabolism of xenobiotics by cytochrome P450; Insect hormone biosynthesis; Drug metabolism - cytochrome P450; Drug metabolism - other enzymes; Biosynthesis of unsaturated fatty acids
